Organism: Saccharomyces cerevisiae
Category: Metabolite Pathway / Metabolic

Summary
The biosynthesis of cardiolipin (CL) begins in the endoplasmic reticulum. Glycerone phosphate interacts with an NADPH resulting in the release of NADP and glycerol 3-phosphate. Glycerol 3-phosphate reacts with glycerol-3-phosphate O-acyltransferase resulting in the release of 1-acyl-sn-glycerol 3-phosphate (lysophosphatidic acid or LysoPA). The resulting compound reacts with an acyl-CoA via lysophosphatidate acyltransferase, resulting in the release of a phosphatidic acid (PA or 1,2-diacyl-sn-glycerol 3-phosphate). Phosphatidic acid is transported to the mitochondrial outer membrane. Once in, it gets transported into the mitochondrial inner membrane. The phosphatidic acid reacts with cytidine triphosphate through a phosphatidate cytidyltransferase resulting in the release of a CDP-diacylglycerol (CDP-DG). The resulting compound reacts with a glycerol 3-phosphate through a CDP-diacylglycerol-glycerol-3-phosphate 3-phosphatidyltransferase resulting in the release of cytidine monophosphate and phosphatidylglycerophosphate (PGP). PGP reacts with phosphatidylglycerophosphatase GEP4 resulting in the release of phosphatidylglycerol (PG). PG reacts with a CDP-DG through a cardiolipin synthase resulting in the release of CL and cytidine monophosphate. Cardiolipin remodelling begins with the removal of an acyl chain to form 1-monolysocardiolipin (1-MLCL) via the lipase Cld1p. This is followed by the enzyme Taz1p transferring an acyl chain from a phospholipid (e.g. phosphatidylcholine) to reform cardiolipin.

Reactions and transport
1. Hydrogen Ion + Glycerone phosphate + NADPH => NADP + Glycerol 3-phosphate
2. (2E)-Hexadecenoyl-CoA + Glycerol 3-phosphate => Coenzyme A + 1-palmitoylglycerol 3-phosphate; catalyst: Glycerol-3-phosphate O-acyltransferase (GPT2, SCT1)
3. Palmityl-CoA + 1-palmitoylglycerol 3-phosphate => Coenzyme A + PA(10:0/14:0); catalyst: oleoyl-CoA: lysophosphatidate acyltransferase (LOA1, ALE1, TGL4, SLC1, TGL5)
4. Transport: PA(10:0/14:0) [Mitochondrial Outer Membrane] => PA(10:0/14:0) [Inner Membrane]; transporter: Ups1/Mdm35p heterodimer (UPS1, MDM35)
5. Transport: PA(10:0/14:0) [Endoplasmic Reticulum] => PA(10:0/14:0) [Mitochondrial Outer Membrane]; transporter: ERMES COMPLEX (MMM1, MDM12, MDM10, MDM34)
6. PA(10:0/14:0) + Cytidine triphosphate + Hydrogen Ion => CDP-DG(10:0/14:0) + Pyrophosphate; catalyst: Phosphatidate cytidylyltransferase (CDS1, TAM41); EC 2.7.7.41
7. CDP-DG(10:0/14:0) + Glycerol 3-phosphate => Cytidine monophosphate + PGP(16:0/16:0) + Hydrogen Ion; catalyst: CDP-diacylglycerol--glycerol-3-phosphate 3-phosphatidyltransferase (PGS1); EC 2.7.8.5
8. Water + PGP(16:0/16:0) => PG(16:0/16:0) + Phosphate; catalyst: Phosphatidylglycerophosphatase GEP4, mitochondrial (GEP4); EC 3.1.3.27
9. PG(16:0/16:0) + CDP-DG(16:0/16:0) => Cytidine monophosphate + Hydrogen Ion + CL(10:0/14:0/22:1(11Z)/24:0); catalyst: Cardiolipin synthase (CMP-forming) (CRD1); EC 2.7.8.41
10. CL(10:0/14:0/22:1(11Z)/24:0) => CL(10:0/14:0/22:1(11Z)/24:0) (the change is not specified)
11. CL(10:0/14:0/22:1(11Z)/24:0) => 1-MLCL(0:0/16:0/16:0/16:0); catalyst: lipase Cldp1 (CENPK1137D_3078)
12. 1-MLCL(0:0/16:0/16:0/16:0) => 2-MLCL(16:0/16:0/16:0/0:0)
13. 2-MLCL(16:0/16:0/16:0/0:0) => 2-MLCL(16:0/16:0/16:0/0:0) (the change is not specified)
14. 2-MLCL(16:0/16:0/16:0/0:0) => CL(10:0/14:0/22:1(11Z)/24:0); catalyst: transacylase Taz1p (CENPK1137D_1833)

Proteins
Glycerol-3-phosphate O-acyltransferase 2 (GPT2, P36148); Glycerol-3-phosphate O-acyltransferase 1 (SCT1, P32784); acyl-CoA:lyso-phospholipid acyltransferase (ALE1, Q08548); Probable 1-acyl-sn-glycerol-3-phosphate acyltransferase (SLC1, P33333); Lipase 4 (TGL4, P36165); Lysophosphatidic acid:oleoyl-CoA acyltransferase 1 (LOA1, Q06508); Lipase 5 (TGL5, Q12043); CDP-diacylglycerol--glycerol-3-phosphate 3-phosphatidyltransferase (PGS1, P25578); Phosphatidate cytidylyltransferase, mitochondrial (TAM41, P53230); Phosphatidylglycerophosphatase GEP4, mitochondrial (GEP4, P38812); Protein UPS1, mitochondrial (UPS1, Q05776); Mitochondrial distribution and morphology protein 34 (MDM34, P53083); Phosphatidate cytidylyltransferase (CDS1, P38221); Mitochondrial distribution and morphology protein 35 (MDM35, O60200); Maintenance of mitochondrial morphology protein 1 (MMM1, P41800); Mitochondrial distribution and morphology protein 10 (MDM10, P18409); Mitochondrial distribution and morphology protein 12 (MDM12, Q92328); Cardiolipin synthase (CMP-forming) (CRD1, Q07560); lipase Cldp1 (CENPK1137D_3078, N1P9W4); transacylase Taz1p (CENPK1137D_1833, N1NWI7)

Metabolites
(2E)-Hexadecenoyl-CoA; 1-MLCL(0:0/16:0/16:0/16:0); 1-palmitoylglycerol 3-phosphate; 2-MLCL(16:0/16:0/16:0/0:0); CDP-DG(10:0/14:0); CDP-DG(16:0/16:0); CL(10:0/14:0/22:1(11Z)/24:0); Coenzyme A; Cytidine monophosphate; Cytidine triphosphate; Glycerol 3-phosphate; Glycerone phosphate; Hydrogen Ion; NADP; NADPH; PA(10:0/14:0); PG(16:0/16:0); PGP(16:0/16:0); Palmityl-CoA; Phosphate; Pyrophosphate; Water

References
PMID 8196651, PMID 7961476, PMID 15210723, PMID 7476212, PMID 8789261, PMID 9169874, PMID 11544256, PMID 8196765, PMID 24374639, PMID 7608137, PMID 1332308, PMID 8972579, PMID 8203164

Pathway: Cardiolipin Biosynthesis CL(10:0/14:0/22:1(11Z)/24:0) (SMP0003442, PW004240)